Thiamine metabolism in Delftia acidovorans SPH 1
Subsystem of AGORA2 Delftia acidovorans SPH 1, a genome-scale metabolic model of Delftia acidovorans SPH 1, version 2.01. It holds 11 reactions and 13 genes.

1. 4-amino-5-hydroxymethyl-2-methylpyrimidine synthetase (AHMMPS)
   5-amino-1-(5-phospho-D-ribosyl)imidazole + H2O -> 4-Amino-5-hydroxymethyl-2-methylpyrimidine + glycolaldehyde + 0.5 O2 + phosphate  (cytosol)
   Genes: g.1274.peg.1794

2. hydroxymethylpyrimidine kinase (ATP) (HMPK1), EC 2.7.1.49
   4-Amino-5-hydroxymethyl-2-methylpyrimidine + ATP -> 4-Amino-2-methyl-5-phosphomethylpyrimidine + ADP + H+  (cytosol)
   Genes: 398578.3.peg.1567 or 398578.3.peg.3285

3. phosphomethylpyrimidine kinase (PMPK), EC 2.7.4.7
   4-Amino-2-methyl-5-phosphomethylpyrimidine + ATP -> 2-Methyl-4-amino-5-hydroxymethylpyrimidine diphosphate + ADP  (cytosol)
   Genes: 398578.5.1611_18.peg or 398578.5.3332_18.peg

4. thiamine-phosphate diphosphorylase (TMPPP), EC 2.5.1.3
   2-Methyl-4-amino-5-hydroxymethylpyrimidine diphosphate + 4-Methyl-5-(2-phosphoethyl)-thiazole + H+ -> Diphosphate + Thiamin monophosphate  (cytosol)
   Genes: 398578.3.peg.3281

5. thiamine-phosphate kinase (TMPK), EC 2.7.4.16
   ATP + Thiamin monophosphate -> ADP + Thiamine diphosphate  (cytosol)
   Genes: g.1274.peg.5837

6. Thiamine-phosphate diphosphorylase (TMPPP_1)
   2-Methyl-4-amino-5-hydroxymethylpyrimidine diphosphate + 4-Methyl-5-[2-(phosphonooxy)ethyl]-1,3-thiazole-2-carboxylate + 2 H+ <-> CO2 + Diphosphate + Thiamin monophosphate  (cytosol)
   Genes: 398578.5.3328_5.peg

7. 4-amino-2-methyl-5-phosphomethylpyrimidine synthetase (AMPMS2)
   5-amino-1-(5-phospho-D-ribosyl)imidazole + H2O + NAD+ -> 4-Amino-2-methyl-5-phosphomethylpyrimidine + 2 Formate + 3 H+ + NADH  (cytosol)
   Genes: 398578.3.peg.2304

8. Glycine oxidase (GLYO), EC 1.4.3.19
   Glycine + O2 -> Hydrogen peroxide + Iminoglycine  (cytosol)
   Genes: 398578.5.3331.peg

9. Thiazole synthase (DXYTST)
   1-deoxy-D-xylulose 5-phosphate + Iminoglycine + Thiocarboxy-[ThiS protein] <-> 2-[(2R,5Z)-2-Carboxy-4-methylthiazol-5(2H)-ylidene]ethyl phosphate + 2 H2O + H+ + [ThiS protein]  (cytosol)
   Genes: 398578.5.3329.peg

10. GLYO1 (GLYO1i)
   Glycine + H2O + O2 -> glyoxylate + Hydrogen peroxide + Ammonium  (cytosol)
   Genes: g.1274.peg.2392

11. thiazole phosphate synthesis (THZPSN)
   ATP + L-cysteine + 1-deoxy-D-xylulose 5-phosphate + L-tyrosine -> 4-Hydroxy-benzyl alcohol + 4-Methyl-5-(2-phosphoethyl)-thiazole + L-alanine + AMP + CO2 + H2O + H+ + Diphosphate  (cytosol)
   Genes: 398578.3.peg.3282